One subsystem of phaeogem Ectocarpus sp6 SP, a genome-scale metabolic model of Ectocarpus: 4 reactions and 22 genes.

reaction | equation | compartment | EC | gene rule | PMID
N-acylsphingosine galactosyltransferase | a sphingosine ceramide + UDP-α-D-galactose -> UDP + a β-D-galactosyl-N-acylsphingosine + H+ | cytosol | - | (Ecto_sp6_S_contig81_17355_1) or (Ecto_sp6_S_contig9_18306_1) | -
RXN-18301 | 3'-phosphoadenylyl-sulfate + a β-D-galactosyl-N-acylsphingosine -> adenosine 3',5'-bisphosphate + H+ + a galactosylceramide sulfate | cytosol | - | (Ecto_sp6_S_contig31_9396_1) or (Ecto_sp6_S_contig85_17690_1) or (Ecto_sp6_S_contig85_17691_1) or (Ecto_sp6_S_contig57_14273_1) or (Ecto_sp6_S_contig89_17963_1) or (Ecto_sp6_S_contig84_17593_1 and Ecto_sp6_S_contig344_10260_1) or (Ecto_sp6_S_contig12_2157_1) or (Ecto_sp6_S_contig74_16520_1) or (Ecto_sp6_S_contig86_17770_1) or (Ecto_sp6_S_contig85_17689_1 and Ecto_sp6_S_contig187_5373_1) or (Ecto_sp6_S_contig85_17690_1 and Ecto_sp6_S_contig84_17593_1 and Ecto_sp6_S_contig344_10260_1) or (Ecto_sp6_S_contig113_1580_1) or (Ecto_sp6_S_contig31_9397_1) or (Ecto_sp6_S_contig89_17960_1) or (Ecto_sp6_S_contig187_5374_1) or (Ecto_sp6_S_contig57_14273_1 and Ecto_sp6_S_contig86_17770_1) or (Ecto_sp6_S_contig89_17963_1 and Ecto_sp6_S_contig74_16520_1 and Ecto_sp6_S_contig31_9396_1) | -
RXN-18302 | UDP-α-D-galactose + a β-D-galactosyl-N-acylsphingosine -> H+ + a digalactosylceramide + UDP | cytosol | - | (Ecto_sp6_S_contig117_1794_1) or (Ecto_sp6_S_contig154_4277_1 and Ecto_sp6_S_contig106_1059_1) or (Ecto_sp6_S_contig51_13604_1) | -
3'-Phosphoadenylylsulfate:digalactosylceramide 3'-sulfotransferase | 3'-phosphoadenylyl-sulfate + a digalactosylceramide -> a digalactosylceramide sulfate + adenosine 3',5'-bisphosphate + H+ | cytosol | - | (Ecto_sp6_S_contig31_9396_1) or (Ecto_sp6_S_contig85_17690_1) or (Ecto_sp6_S_contig85_17691_1) or (Ecto_sp6_S_contig57_14273_1) or (Ecto_sp6_S_contig89_17963_1) or (Ecto_sp6_S_contig84_17593_1 and Ecto_sp6_S_contig344_10260_1) or (Ecto_sp6_S_contig12_2157_1) or (Ecto_sp6_S_contig74_16520_1) or (Ecto_sp6_S_contig86_17770_1) or (Ecto_sp6_S_contig85_17689_1 and Ecto_sp6_S_contig187_5373_1) or (Ecto_sp6_S_contig85_17690_1 and Ecto_sp6_S_contig84_17593_1 and Ecto_sp6_S_contig344_10260_1) or (Ecto_sp6_S_contig113_1580_1) or (Ecto_sp6_S_contig31_9397_1) or (Ecto_sp6_S_contig89_17960_1) or (Ecto_sp6_S_contig187_5374_1) or (Ecto_sp6_S_contig57_14273_1 and Ecto_sp6_S_contig86_17770_1) or (Ecto_sp6_S_contig89_17963_1 and Ecto_sp6_S_contig74_16520_1 and Ecto_sp6_S_contig31_9396_1) | -

Subsystem: gala-series glycosphingolipids biosynthesis